Lreuteri_530 (Lactobacillus_reuteri_MM41A_GEM): Nucleotide Salvage Pathway
Organism: an organism that the file does not name
63 reactions and 29 genes.
The model file names no subsystems; reactions are grouped by the subsystem or pathway that their identifiers have in BiGG, VMH, KEGG or MetaCyc, so a group may be only a fragment of its pathway.

1. cytidylate kinase (CMP) (CYTK1), EC 2.7.4.14, 2.7.4.25
   ATP + CMP <=> ADP + CDP  (cytosol)
   Genes: RLRE01190 [LAR_RS04110]

2. ribonucleoside-diphosphate reductase (CDP) (RNDR3), EC 1.17.4.1
   CDP + Reduced thioredoxin => dCDP + H2O + Oxidized thioredoxin  (cytosol)
   Genes: RLRE00556 [LAR_RS01695] or RLRE00557 [LAR_RS01700]

3. cytidylate kinase (dCMP) (CYTK2), EC 2.7.4.13, 2.7.4.14, 2.7.4.25
   ATP + dCMP <=> ADP + dCDP  (cytosol)
   Genes: RLRE01190 [LAR_RS04110]

4. nucleoside-diphosphate kinase (ATP:dCDP) (NDPK7), EC 2.7.4.6
   ATP + dCDP <=> ADP + dCTP  (cytosol)
   Genes: RLRE01068 [LAR_RS01050]

5. nucleoside-diphosphate kinase (ATP:CDP) (NDPK3), EC 2.7.4.6
   ATP + CDP <=> ADP + CTP  (cytosol)
   Genes: RLRE01068 [LAR_RS01050]

6. ribonucleoside-triphosphate reductase (CTP) (RNTR3), EC 1.17.4.2
   CTP + Reduced thioredoxin => dCTP + H2O + Oxidized thioredoxin  (cytosol)
   Genes: RLRE00542 [LAR_RS07050] or RLRE00350 [LAR_RS04890] or RLRE00219 [LAR_RS09335]

7. ribonucleoside-triphosphate reductase (GTP) (RNTR2), EC 1.17.4.2
   GTP + Reduced thioredoxin => dGTP + H2O + Oxidized thioredoxin  (cytosol)
   Genes: RLRE00542 [LAR_RS07050] or RLRE00350 [LAR_RS04890] or RLRE00219 [LAR_RS09335]

8. nucleoside-diphosphate kinase (ATP:dGDP) (NDPK5), EC 2.7.4.6
   ATP + dGDP <=> ADP + dGTP  (cytosol)
   Genes: RLRE01068 [LAR_RS01050]

9. 5'-nucleotidase (dGMP) (NTD8), EC 3.1.3.5, 3.1.3.89
   dGMP + H2O => Deoxyguanosine + Phosphate  (cytosol)
   Genes: RLRE01195 [LAR_RS05590]

10. purine-nucleoside phosphorylase (Deoxyguanosine) (PUNP4), EC 2.4.2.1, 2.4.2.4
   Deoxyguanosine + Phosphate <=> 2-Deoxy-D-ribose 1-phosphate + Guanine  (cytosol)
   Genes: RLRE01423 [LAR_RS00580]

11. pyrimidine-nucleoside phosphorylase (thymine) (TMDPP), EC 2.4.2.2, 2.4.2.4
   2-Deoxy-D-ribose 1-phosphate + Thymine <=> Phosphate + Thymidine  (cytosol)
   Genes: RLRE01424 [LAR_RS00575]

12. thymidine kinase (ATP:thymidine) (TMDK1), EC 2.7.1.145, 2.7.1.21
   ATP + Thymidine => ADP + dTMP + H+  (cytosol)
   Genes: RLRE00770 [LAR_RS02415]

13. dTMP kinase (DTMPK), EC 2.7.4.12, 2.7.4.13, 2.7.4.9
   ATP + dTMP <=> ADP + dTDP  (cytosol)
   Genes: RLRE00564 [LAR_RS01735]

14. nucleoside-diphosphate kinase (ATP:dTDP) (NDPK4), EC 2.7.4.6
   ATP + dTDP <=> ADP + dTTP  (cytosol)
   Genes: RLRE01068 [LAR_RS01050]

15. 5'-nucleotidase (dTMP) (NTD5), EC 3.1.3.35, 3.1.3.5, 3.1.3.89
   dTMP + H2O => Phosphate + Thymidine  (cytosol)
   Genes: RLRE01195 [LAR_RS05590]

16. purine-nucleoside phosphatase (deoxyuridine) (DURIPP), EC 2.4.2.1, 2.4.2.2, 2.4.2.3, 2.4.2.4
   Deoxyuridine + Phosphate <=> 2-Deoxy-D-ribose 1-phosphate + Uracil  (cytosol)
   Genes: RLRE01423 [LAR_RS00580]

17. purine-nucleoside phosphorylase (Deoxyadenosine) (PUNP2), EC 2.4.2.1
   Deoxyadenosine + Phosphate <=> 2-Deoxy-D-ribose 1-phosphate + Adenine  (cytosol)
   Genes: RLRE01423 [LAR_RS00580]

18. purine-nucleoside phosphorylase (Deoxyinosine) (PUNP6), EC 2.4.2.1, 2.4.2.4
   Deoxyinosine + Phosphate <=> 2-Deoxy-D-ribose 1-phosphate + Hypoxanthine  (cytosol)
   Genes: RLRE01423 [LAR_RS00580]

19. purine-nucleoside phosphorylase (Inosine) (PUNP5), EC 2.4.2.1, 2.4.2.15
   Inosine + Phosphate <=> Hypoxanthine + alpha-D-Ribose 1-phosphate  (cytosol)
   Genes: RLRE01423 [LAR_RS00580]

20. hypoxanthine phosphoribosyltransferase (Hypoxanthine) (HXPRT), EC 2.4.2.8
   Hypoxanthine + 5-Phospho-alpha-D-ribose 1-diphosphate => IMP + Diphosphate  (cytosol)
   Genes: RLRE01305 [LAR_RS01375] or RLRE00452 [LAR_RS10150]

21. 5'-nucleotidase (IMP) (NTD11), EC 3.1.3.5, 3.1.3.99
   H2O + IMP => Inosine + Phosphate  (cytosol)
   Genes: RLRE01195 [LAR_RS05590]

22. purine-nucleoside phosphorylase (Adenosine) (PUNP1), EC 2.4.2.1
   Adenosine + Phosphate <=> Adenine + alpha-D-Ribose 1-phosphate  (cytosol)
   Genes: RLRE01423 [LAR_RS00580]

23. adenine phosphoribosyltransferase (ADPT), EC 2.4.2.7, 2.4.2.8
   Adenine + 5-Phospho-alpha-D-ribose 1-diphosphate => AMP + Diphosphate  (cytosol)
   Genes: RLRE01305 [LAR_RS01375] or RLRE00452 [LAR_RS10150]

24. purine-nucleoside phosphorylase (Xanthosine) (PUNP7), EC 2.4.2.-, 2.4.2.1
   Phosphate + Xanthosine <=> alpha-D-Ribose 1-phosphate + Xanthine  (cytosol)
   Genes: RLRE01423 [LAR_RS00580]

25. purine-nucleoside phosphorylase (Guanosine) (PUNP3), EC 2.4.2.1, 2.4.2.15
   Guanosine + Phosphate <=> Guanine + alpha-D-Ribose 1-phosphate  (cytosol)
   Genes: RLRE01423 [LAR_RS00580]

26. guanine phosphoribosyltransferase (GUAPRT), EC 2.4.2.22, 2.4.2.7, 2.4.2.8
   Guanine + 5-Phospho-alpha-D-ribose 1-diphosphate => GMP + Diphosphate  (cytosol)
   Genes: RLRE01305 [LAR_RS01375] or RLRE00452 [LAR_RS10150]

27. guanylate kinase (GMP:ATP) (GK1), EC 2.7.4.8
   ATP + GMP <=> ADP + GDP  (cytosol)
   Genes: RLRE01436 [LAR_RS06335]

28. 5'-nucleotidase (GMP) (NTD9), EC 3.1.3.5
   GMP + H2O => Guanosine + Phosphate  (cytosol)
   Genes: RLRE01195 [LAR_RS05590]

29. xanthine phosphoribosyltransferase (XPPT), EC 2.4.2.22, 2.4.2.8
   5-Phospho-alpha-D-ribose 1-diphosphate + Xanthine => Diphosphate + Xanthosine 5'-phosphate  (cytosol)
   Genes: RLRE01051 [LAR_RS07750]

30. 5'-nucleotidase (XMP) (NTD10), EC 3.1.3.5
   H2O + Xanthosine 5'-phosphate => Phosphate + Xanthosine  (cytosol)
   Genes: RLRE01195 [LAR_RS05590]

31. uracil phosphoribosyltransferase (UPPRT), EC 2.4.2.9
   5-Phospho-alpha-D-ribose 1-diphosphate + Uracil => Diphosphate + UMP  (cytosol)
   Genes: RLRE00765 [LAR_RS02440]

32. 5'-nucleotidase (UMP) (NTD2), EC 3.1.3.5
   H2O + UMP => Phosphate + Uridine  (cytosol)
   Genes: RLRE01195 [LAR_RS05590]

33. uridine kinase (ATP:Uridine) (URIK1), EC 2.7.1.213, 2.7.1.48
   ATP + Uridine => ADP + H+ + UMP  (cytosol)
   Genes: LAR_RS06535

34. uridylate kinase (UMP) (UMPK), EC 2.7.4.14, 2.7.4.22, 2.7.4.4
   ATP + UMP <=> ADP + UDP  (cytosol)
   Genes: RLRE01190 [LAR_RS04110]

35. uridine kinase (GTP:Uridine) (URIK2), EC 2.7.1.48
   GTP + Uridine => GDP + H+ + UMP  (cytosol)
   Genes: LAR_RS06535

36. 5'-nucleotidase (CMP) (NTD4), EC 3.1.3.5, 3.1.3.91
   CMP + H2O => Cytidine + Phosphate  (cytosol)
   Genes: RLRE01195 [LAR_RS05590]

37. cytidine kinase (ATP) (CYTDK1), EC 2.7.1.213, 2.7.1.48
   ATP + Cytidine => ADP + CMP + H+  (cytosol)
   Genes: unknown gene

38. cytidine deaminase (CYTD), EC 3.5.4.5
   Cytidine + H2O + H+ => Ammonium + Uridine  (cytosol)
   Genes: LAR_RS03505

39. cytidine kinase (GTP) (CYTDK2), EC 2.7.1.213, 2.7.1.48
   Cytidine + GTP => CMP + GDP + H+  (cytosol)
   Genes: LAR_RS06535

40. 5'-nucleotidase (AMP) (NTD7), EC 3.1.3.5
   AMP + H2O => Adenosine + Phosphate  (cytosol)
   Genes: RLRE01195 [LAR_RS05590]

41. Adenosine deaminase (ADA), EC 3.5.4.4
   Adenosine + H2O + H+ => Inosine + Ammonium  (cytosol)
   Genes: RLRE00559 [LAR_RS01710]

42. 5'-nucleotidase (dAMP) (NTD6), EC 3.1.3.5, 3.1.3.89
   dAMP + H2O => Deoxyadenosine + Phosphate  (cytosol)
   Genes: RLRE01195 [LAR_RS05590]

43. Deoxyadenosine deaminase (DADA), EC 3.5.4.4
   Deoxyadenosine + H2O + H+ => Deoxyinosine + Ammonium  (cytosol)
   Genes: RLRE00559 [LAR_RS01710]

44. ribonucleoside-diphosphate reductase (UDP) (RNDR4), EC 1.17.4.1
   Reduced thioredoxin + UDP => dUDP + H2O + Oxidized thioredoxin  (cytosol)
   Genes: (RLRE00556 [LAR_RS01695] and RLRE00557 [LAR_RS01700] and LAR_RS02850) or (RLRE00556 [LAR_RS01695] and RLRE00557 [LAR_RS01700] and RLRE01622 [LAR_RS06720]) or (RLRE00556 [LAR_RS01695] and RLRE00557 [LAR_RS01700] and LAR_RS09650)

45. nucleoside-diphosphate kinase (ATP:dUDP) (NDPK6), EC 2.7.4.6
   ATP + dUDP <=> ADP + dUTP  (cytosol)
   Genes: RLRE01068 [LAR_RS01050]

46. dUTP diphosphatase (DUTPDP), EC 3.6.1.-, 3.6.1.23, 3.6.1.9
   dUTP + H2O => dUMP + H+ + Diphosphate  (cytosol)
   Genes: RLRE01160 [LAR_RS01585]

47. thymidylate synthase (TMDS), EC 2.1.1.45
   dUMP + 5,10-Methylenetetrahydrofolate => 7,8-Dihydrofolate + dTMP  (cytosol)
   Genes: RLRE01183 [LAR_RS04145]

48. 5'-nucleotidase (dUMP) (NTD1), EC 3.1.3.5, 3.1.3.89
   dUMP + H2O => Deoxyuridine + Phosphate  (cytosol)
   Genes: RLRE01195 [LAR_RS05590]

49. deoxyuridine kinase (ATP:Deoxyuridine) (DURIK1), EC 2.7.1.145, 2.7.1.21
   ATP + Deoxyuridine => ADP + dUMP + H+  (cytosol)
   Genes: RLRE00770 [LAR_RS02415]

50. 5'-nucleotidase (dCMP) (NTD3), EC 3.1.3.5, 3.1.3.89
   dCMP + H2O => Deoxycytidine + Phosphate  (cytosol)
   Genes: RLRE01195 [LAR_RS05590]

51. deoxycytidine deaminase (DCYTD), EC 3.5.4.5
   Deoxycytidine + H2O + H+ => Deoxyuridine + Ammonium  (cytosol)
   Genes: LAR_RS03505

52. nucleoside-diphosphate kinase (ATP:GDP) (NDPK1), EC 2.7.4.6
   ATP + GDP <=> ADP + GTP  (cytosol)
   Genes: RLRE01068 [LAR_RS01050]

53. bis(5'-nucleosyl)-tetraphosphatase (AP4AH), EC 3.6.1.41
   P1,P4-Bis(5'-adenosyl) tetraphosphate + H2O => 2 ADP + 2 H+  (cytosol)
   Genes: RLRE01379 [LAR_RS05830]

54. ribonucleoside-triphosphate reductase (ATP) (RNTR1), EC 1.17.4.2
   ATP + Reduced thioredoxin => dATP + H2O + Oxidized thioredoxin  (cytosol)
   Genes: RLRE00542 [LAR_RS07050] or RLRE00350 [LAR_RS04890] or RLRE00219 [LAR_RS09335]

55. nucleoside-diphosphate kinase (ATP:dADP) (NDPK8), EC 2.7.4.6
   ATP + dADP <=> ADP + dATP  (cytosol)
   Genes: RLRE01068 [LAR_RS01050]

56. nucleoside-diphosphate kinase (ATP:UDP) (NDPK2), EC 2.7.4.6
   ATP + UDP <=> ADP + UTP  (cytosol)
   Genes: RLRE01068 [LAR_RS01050]

57. ribonucleoside-triphosphate reductase (UTP) (RNTR4), EC 1.17.4.2
   Reduced thioredoxin + UTP => dUTP + H2O + Oxidized thioredoxin  (cytosol)
   Genes: RLRE00542 [LAR_RS07050] or RLRE00350 [LAR_RS04890] or RLRE00219 [LAR_RS09335]

58. adenylate kinase (ADK1), EC 2.7.4.3
   AMP + ATP <=> 2 ADP  (cytosol)
   Genes: LAR_RS07825

59. ribonucleoside-diphosphate reductase (GDP) (RNDR2), EC 1.17.4.1
   GDP + Reduced thioredoxin => dGDP + H2O + Oxidized thioredoxin  (cytosol)
   Genes: RLRE00556 [LAR_RS01695] or RLRE00557 [LAR_RS01700]

60. Cytosine deaminase (CSND), EC 3.5.4.1
   Cytosine + H2O + H+ => Ammonium + Uracil  (cytosol)
   Genes: RLRE00559 [LAR_RS01710]

61. nicotinate-nucleotide adenylyltransferase (NNATr), EC 2.7.7.1, 2.7.7.18
   ATP + H+ + Nicotinate D-ribonucleotide <=> Deamino-NAD+ + Diphosphate  (cytosol)
   Genes: LAR_RS06635

62. ADPribose diphosphatase (ADPRDP), EC 3.6.1.13
   ADPribose + H2O => AMP + 2 H+ + alpha-D-Ribose 5-phosphate  (cytosol)
   Genes: RLRE00641 [LAR_RS03285]

63. ribonucleoside-diphosphate reductase (ADP) (RNDR1), EC 1.17.4.1
   ADP + Reduced thioredoxin => dADP + H2O + Oxidized thioredoxin  (cytosol)
   Genes: (RLRE00556 [LAR_RS01695] and RLRE00557 [LAR_RS01700] and LAR_RS02850) or (RLRE00556 [LAR_RS01695] and RLRE00557 [LAR_RS01700] and RLRE01622 [LAR_RS06720]) or (RLRE00556 [LAR_RS01695] and RLRE00557 [LAR_RS01700] and LAR_RS09650)

Genes: RLRE01183, RLRE00564, RLRE01423, RLRE01190, RLRE00770, RLRE00542, RLRE00350, RLRE00219, RLRE01436, RLRE01305, RLRE00452, RLRE01195, RLRE00556, RLRE00557, LAR_RS02850, RLRE01622, LAR_RS09650, LAR_RS03505, RLRE01068, RLRE01160, RLRE01379, RLRE01051, LAR_RS06535, RLRE01424, LAR_RS07825, RLRE00559, LAR_RS06635, RLRE00641, RLRE00765